# Cardiolipin Biosynthesis CL(16:0/18:4(6Z,9Z,12Z,15Z)/18:1(9Z)/18:2(9Z,12Z)) (SMP0206726)

Organism: Homo sapiens
Category: Metabolite Pathway / Metabolic

## Description
Cardiolipin (CL) is an important component of the inner mitochondrial membrane where it constitutes about 20% of the total lipid composition. It is essential for the optimal function of numerous enzymes that are involved in mitochondrial energy metabolism (Wikipedia). Cardiolipin biosynthesis occurs mainly in the mitochondria, but there also exists an alternative synthesis route for CDP-diacylglycerol that takes place in the endoplasmic reticulum. This second route may supplement this pathway. All membrane-localized enzymes are coloured dark green in the image. First, dihydroxyacetone phosphate (or glycerone phosphate) from glycolysis is used by the cytosolic enzyme glycerol-3-phosphate dehydrogenase [NAD(+)] to synthesize sn-glycerol 3-phosphate. Second, the mitochondrial outer membrane enzyme glycerol-3-phosphate acyltransferase esterifies an acyl-group to the sn-1 position of sn-glycerol 3-phosphate to form 1-acyl-sn-glycerol 3-phosphate (lysophosphatidic acid or LPA). Third, the enzyme 1-acyl-sn-glycerol-3-phosphate acyltransferase converts LPA into phosphatidic acid (PA or 1,2-diacyl-sn-glycerol 3-phosphate) by esterifying an acyl-group to the sn-2 position of the glycerol backbone. PA is then transferred to the inner mitochondrial membrane to continue cardiolipin synthesis. Fourth, magnesium-dependent phosphatidate cytidylyltransferase catalyzes the conversion of PA into CDP-diacylglycerol. Fifth, CDP-diacylglycerol--glycerol-3-phosphate 3-phosphatidyltransferase synthesizes phosphatidylglycerophosphate (PGP). Sixth, phosphatidylglycerophosphatase and protein-tyrosine phosphatase dephosphorylates PGP to form phosphatidylglycerol (PG). Last, cardiolipin synthase catalyzes the synthesis of cardiolipin by transferring a phosphatidyl group from a second CDP-diacylglycerol to PG. It requires a divalent metal cation cofactor.

## Reactions among these elements
1. Dihydroxyacetone phosphate + NADH => Glycerol 3-phosphate + NAD; enzyme: Glycerol-3-phosphate dehydrogenase [NAD(+)], cytoplasmic (GPD1)
2. LysoPA(16:0/0:0) + Stearidonoyl-CoA => Coenzyme A + PA(16:0/18:4(6Z,9Z,12Z,15Z)); enzyme: 1-Acyl-sn-glycerol-3-phosphate acyltransferase epsilon

## Proteins
Glycerol-3-phosphate dehydrogenase [NAD(+)], cytoplasmic (GPD1, P21695); 1-Acyl-sn-glycerol-3-phosphate acyltransferase epsilon (AGPAT5, Q9NUQ2); Phosphatidate cytidylyltransferase 2 (CDS2, O95674); CDP-diacylglycerol--glycerol-3-phosphate 3-phosphatidyltransferase, mitochondrial (PGS1, Q32NB8); Phosphatidylglycerophosphatase and protein-tyrosine phosphatase 1 (PTPMT1, Q8WUK0); Cardiolipin synthase (CRLS1, Q9UJA2); Glycerol-3-phosphate acyltransferase

## Genes in the diagram
GPAM

## Metabolites
CDP-DG(18:1(9Z)/18:2(9Z,12Z)); Coenzyme A; Cytidine monophosphate; Cytidine triphosphate; Dihydroxyacetone phosphate; Glycerol 3-phosphate; Hydrogen Ion; LysoPA(16:0/0:0); NAD; NADH; PA(16:0/18:4(6Z,9Z,12Z,15Z)); PG(16:0/16:0); Phosphate; Pyrophosphate; Stearidonoyl-CoA; Water

## References
PMID 16678169, PMID 21173190, PMID 22409430, PMID 18238778, PMID 24549054, PMID 7772607, PMID 14702039, PMID 17974005